Butanoate metabolism in Enterobacter hormaechei FDAARGOS 68
Subsystem of AGORA2 Enterobacter hormaechei FDAARGOS 68, a genome-scale metabolic model of Enterobacter hormaechei FDAARGOS 68, version 2.01. It holds 6 reactions and 13 genes.

reaction | equation | compartment | EC | gene rule | PMID
(S)-3-Hydroxybutanoyl-coa[c] 3-epimerase | (S)-3-hydroxybutanoyl-CoA(4-) ⇌ (R)-3-hydroxybutanoyl-CoA(4-) | cytosol | 5.1.2.3 | Enterobacter_hormaechei_FDAARGOS_68__.RAST.CDS.6 or Enterobacter_hormaechei_FDAARGOS_68__.RAST.CDS.4 or Enterobacter_hormaechei_FDAARGOS_68__.RAST.CDS.7 or Enterobacter_hormaechei_FDAARGOS_68__.RAST.CDS.4320 or Enterobacter_hormaechei_FDAARGOS_68__.RAST.CDS.2 or Enterobacter_hormaechei_FDAARGOS_68__.RAST.CDS.3 or Enterobacter_hormaechei_FDAARGOS_68__.RAST.CDS.5 or Enterobacter_hormaechei_FDAARGOS_68__.RAST.CDS.1150 | -
acetolactate decarboxylase | (S)-2-Acetolactate + H+ → (R)-Acetoin + CO2 | cytosol | 4.1.1.5 | Enterobacter_hormaechei_FDAARGOS_68__.RAST.CDS.2967 | -
acetoin dehydrogenase complex | (R)-Acetoin + CoA + NAD+ ⇌ Acetaldehyde + Acetyl-CoA + H+ + NADH | cytosol | 2.3.1.190 | - | -
R R butanediol dehydrogenase | R R 2 3 Butanediol + NAD+ ⇌ (R)-Acetoin + H+ + NADH | cytosol | 1.1.1.4 | Enterobacter_hormaechei_FDAARGOS_68__.RAST.CDS.2965 | -
acyl-CoA dehydrogenase (butanoyl-CoA) | crotonoyl-CoA(4-) + H+ + NADH ⇌ Butanoyl-CoA + NAD+ | cytosol | 1.3.8.1 | Enterobacter_hormaechei_FDAARGOS_68__.RAST.CDS.3256 | -
succinate-semialdehyde dehydrogenase (NAD), reversible | H2O + NAD+ + Succinic semialdehyde ⇌ 2 H+ + NADH + Succinate | cytosol | 1.2.1.16, 1.2.1.24 | Enterobacter_hormaechei_FDAARGOS_68__.RAST.CDS.1978 or Enterobacter_hormaechei_FDAARGOS_68__.RAST.CDS.3541 | -